Glutathione metabolism in Enterococcus faecalis UAA906
Subsystem of AGORA2 Enterococcus faecalis UAA906, a genome-scale metabolic model of Enterococcus faecalis UAA906, version 2.01. It holds 4 reactions and 4 genes.

1. Alanyl Aminopeptidase (Cys-Gly), EC 3.4.11.1, 3.4.11.2, 3.4.11.23, 3.4.13.-, 3.4.13.18
   L-cysteinylglycine + Water => L-cysteine + Glycine  (cytosol)
   Genes: SCQ_RS12555 or SCQ_RS07370

2. Gamma-Glutamylcysteine Synthetase, EC 6.3.2.2
   ATP + L-cysteine + L-glutamate => ADP + gamma-L-Glutamyl-L-cysteine + proton + hydrogenphosphate  (cytosol)
   Genes: SCQ_RS15720

3. Glutathione Synthetase, EC 6.3.2.3
   ATP + gamma-L-Glutamyl-L-cysteine + Glycine => ADP + Reduced glutathione + proton + hydrogenphosphate  (cytosol)
   Genes: SCQ_RS15720

4. glutathione disulfide reductase, EC 1.8.1.7
   2 Reduced glutathione + Nicotinamide adenine dinucleotide phosphate <=> Oxidized glutathione + proton + Nicotinamide adenine dinucleotide phosphate - reduced  (cytosol)
   Genes: SCQ_RS16500

Genes: SCQ_RS12555, SCQ_RS07370, SCQ_RS15720, SCQ_RS16500